One subsystem of AGORA2 Bifidobacterium longum subsp longum F8, a genome-scale metabolic model of Bifidobacterium longum subsp longum F8, version 2.01: 3 reactions and 6 genes.

1. Glucose-1-Phosphate Thymidylyltransferase, EC 2.7.7.24
   dTTP + D-Glucose 1-phosphate + H+ → dTDP-glucose(2-) + Diphosphate  (cytosol)
   Genes: WP_015512079.1 or BIL_RS07270 or BIL_RS02825

2. DTDPglucose 4, 6-Dehydratase, EC 4.2.1.46
   dTDP-glucose(2-) → dTDP-4-dehydro-6-deoxy-alpha-D-glucose(2-) + H2O  (cytosol)
   Genes: BIL_RS02835 or WP_015512080.1

3. GDPglucose:D-glucose-6-phosphate 1-alpha-D-glucosyltransferase
   D-Glucose 6-phosphate + GDP-glucose ⇌ GDP + H+ + alpha,alpha-Trehalose 6-phosphate  (cytosol)
   Genes: WP_044581088.1

Subsystem: Nucleotide sugar metabolism